# Cardiolipin Biosynthesis CL(16:1(9Z)/18:0/18:0/20:1(11Z)) (SMP0098763, PW099786)

Organism: Drosophila melanogaster
Category: Metabolic

## Summary
Cardiolipin (CL) is an important component of the inner mitochondrial membrane where it constitutes about 20% of the total lipid composition. It is essential for the optimal function of numerous enzymes that are involved in mitochondrial energy metabolism (Wikipedia). Cardiolipin biosynthesis occurs mainly in the mitochondria, but there also exists an alternative synthesis route for CDP-diacylglycerol that takes place in the endoplasmic reticulum. This second route may supplement this pathway. All membrane-localized enzymes are coloured dark green in the image. First, dihydroxyacetone phosphate (or glycerone phosphate) from glycolysis is used by the cytosolic enzyme glycerol-3-phosphate dehydrogenase [NAD(+)] to synthesize sn-glycerol 3-phosphate. Second, the mitochondrial outer membrane enzyme glycerol-3-phosphate acyltransferase esterifies an acyl-group to the sn-1 position of sn-glycerol 3-phosphate to form 1-acyl-sn-glycerol 3-phosphate (lysophosphatidic acid or LPA). Third, the enzyme 1-acyl-sn-glycerol-3-phosphate acyltransferase converts LPA into phosphatidic acid (PA or 1,2-diacyl-sn-glycerol 3-phosphate) by esterifying an acyl-group to the sn-2 position of the glycerol backbone. PA is then transferred to the inner mitochondrial membrane to continue cardiolipin synthesis. Fourth, magnesium-dependent phosphatidate cytidylyltransferase catalyzes the conversion of PA into CDP-diacylglycerol. Fifth, CDP-diacylglycerol--glycerol-3-phosphate 3-phosphatidyltransferase synthesizes phosphatidylglycerophosphate (PGP). Sixth, phosphatidylglycerophosphatase and protein-tyrosine phosphatase dephosphorylates PGP to form phosphatidylglycerol (PG). Last, cardiolipin synthase catalyzes the synthesis of cardiolipin by transferring a phosphatidyl group from a second CDP-diacylglycerol to PG. It requires a divalent metal cation cofactor.

## Proteins
Phosphatidate cytidylyltransferase (CdsA-RA, B6IDT4); BcDNA.GH07066 (mino, Q9Y137); 1-acyl-sn-glycerol-3-phosphate acyltransferase (Agpat1, Q9VYJ4); Glycerol-3-phosphate dehydrogenase [NAD(+)], cytoplasmic (Gpdh, Q9VML0); CDP-diacylglycerol--glycerol-3-phosphate 3-phosphatidyltransferase (PL D, Q9VE36); Phosphatidylglycerophosphatase and protein-tyrosine phosphatase 1 (PTPMT1, Q9VCI6); Probable cardiolipin synthase (CMP-forming) (CLS, Q9VBN4)

## Metabolites
CDP-DG(16:1(9Z)/18:0); CDP-DG(18:0/20:1(11Z)); CL(16:1(9Z)/18:0/18:0/20:1(11Z)); Coenzyme A; Cytidine monophosphate; Cytidine triphosphate; Dihydroxyacetone phosphate; Glycerol 3-phosphate; Hydrogen Ion; LPA(16:1(9Z)/0:0); NAD; NADH; PA(16:1(9Z)/18:0); PG(16:1(9Z)/18:0); PGP(16:1(9Z)/18:0); Palmitoleyl-CoA; Phosphate; Pyrophosphate; Stearoyl-CoA; Water

## Reactions and transport
1. NADH + Dihydroxyacetone phosphate + Hydrogen Ion => NAD + Glycerol 3-phosphate; catalyst: Glycerol-3-phosphate dehydrogenase [NAD(+)], cytoplasmic (Gpdh)
2. Palmitoleyl-CoA + Glycerol 3-phosphate => Coenzyme A + LPA(16:1(9Z)/0:0); catalyst: BcDNA.GH07066 (mino)
3. Stearoyl-CoA + LPA(16:1(9Z)/0:0) => Coenzyme A + PA(16:1(9Z)/18:0); catalyst: 1-acyl-sn-glycerol-3-phosphate acyltransferase (Agpat1)
4. Transport: PA(16:1(9Z)/18:0) [Mitochondrial Outer Membrane] => PA(16:1(9Z)/18:0) [Mitochondrial Inner Membrane]
5. PA(16:1(9Z)/18:0) + Cytidine triphosphate => Pyrophosphate + CDP-DG(16:1(9Z)/18:0); catalyst: Phosphatidate cytidylyltransferase (CdsA-RA); EC 2.7.7.41
6. CDP-DG(16:1(9Z)/18:0) + Glycerol 3-phosphate => PGP(16:1(9Z)/18:0) + Cytidine monophosphate; catalyst: CDP-diacylglycerol--glycerol-3-phosphate 3-phosphatidyltransferase (PL D); EC 2.7.8.5
7. PGP(16:1(9Z)/18:0) + Water => PG(16:1(9Z)/18:0) + Phosphate; catalyst: Phosphatidylglycerophosphatase and protein-tyrosine phosphatase 1 (PTPMT1)
8. PG(16:1(9Z)/18:0) + CDP-DG(18:0/20:1(11Z)) => Cytidine monophosphate + CL(16:1(9Z)/18:0/18:0/20:1(11Z)); catalyst: Probable cardiolipin synthase (CMP-forming) (CLS)

## Linked pathways
Glycolysis via Dihydroxyacetone phosphate